One subsystem of AGORA2 Escherichia coli PA33, a genome-scale metabolic model of Escherichia coli PA33, version 2.01: 12 reactions and 11 genes.

reaction | equation | compartment | EC | gene rule | PMID
3-methyl-2-oxobutanoate hydroxymethyltransferase | 3-methyl-2-oxobutanoate + H2O + 5,10-Methylenetetrahydrofolate => 2-Dehydropantoate + 5,6,7,8-Tetrahydrofolate | cytosol | 2.1.2.11 | 1005504.3.195.peg | -
2-dehydropantoate 2-reductase | 2-Dehydropantoate + H+ + NADPH => NADP+ + (R)-Pantoate | cytosol | 1.1.1.169 | 1005504.3.528.peg | -
pantothenate synthase | beta-alanine + ATP + (R)-Pantoate => AMP + H+ + (R)-Pantothenate + Diphosphate | cytosol | 6.3.2.1 | 1005504.3.194.peg | -
Pantothenate Kinase | ATP + (R)-Pantothenate => D-4-Phosphopantothenate + ADP + H+ | cytosol | 2.7.1.33 | 1005504.3.4779_7.peg | -
Phosphopantothenate-Cysteine Ligase | D-4-Phosphopantothenate + ATP + L-cysteine => N-((R)-4-Phosphopantothenoyl)-L-cysteine + AMP + H+ + Diphosphate | cytosol | 6.3.2.-, 6.3.2.5 | ECPA33_RS04030 | -
Phosphopantothenoylcysteine Decarboxylase | N-((R)-4-Phosphopantothenoyl)-L-cysteine + H+ => CO2 + Pantetheine 4-phosphate | cytosol | 4.1.1.36 | 1005504.3.4397.peg | -
Phosphopantetheine Adenylyltransferase (Ec 2.7.7.3) | ATP + H+ + Pantetheine 4-phosphate => Dephospho-CoA + Diphosphate | cytosol | - | 1005504.3.4392_15.peg | -
Dephospho Coenzyme A Kinase | ATP + Dephospho-CoA => ADP + CoA + H+ | cytosol | 2.7.1.24 | 1005504.3.163_12.peg | -
ATP:Pantothenate 4-Phosphotransferase | ATP + pantetheine <=> ADP + H+ + Pantetheine 4-phosphate | cytosol | 2.7.1.33 | 1005504.3.4779_7.peg | -
(R)-4-Phosphopantothenate:L-Cysteine Ligase Ec:6.3.2.5 | D-4-Phosphopantothenate + CTP + L-cysteine => N-((R)-4-Phosphopantothenoyl)-L-cysteine + CMP + H+ + Diphosphate | cytosol | 6.3.2.5 | 1005504.3.4397.peg | -
acyl-carrier protein synthase | apoprotein + CoA => acyl carrier protein + H+ + adenosine 3,5-bismonophosphate(4-) | cytosol | 2.7.8.7 | ECPA33_RS18865 or ECPA33_RS09130 | -
[acyl-carrier-protein] phosphodiesterase | acyl carrier protein + H2O => apoprotein + H+ + Pantetheine 4-phosphate | cytosol | 3.1.4.14 | ECPA33_RS22555 | -

Genes: ECPA33_RS18865, ECPA33_RS09130, ECPA33_RS22555, 1005504.3.163_12.peg, 1005504.3.528.peg, 1005504.3.195.peg, 1005504.3.194.peg, 1005504.3.4779_7.peg, 1005504.3.4397.peg, ECPA33_RS04030, 1005504.3.4392_15.peg

Subsystem: CoA synthesis